One subsystem of Bacillus_megaterium_DSM319_SEED_model (yw595/SEED), a genome-scale metabolic model of Priestia megaterium: 5 reactions and 9 genes.
The model file names no subsystems; reactions are grouped by the subsystem or pathway that their identifiers have in BiGG, VMH, KEGG or MetaCyc, so a group may be only a fragment of its pathway.

1. myo-Inositol 1-phosphate phosphahydrolase, EC 3.1.3.25
   H2O + Inositol 1-phosphate -> Phosphate + H+ + L-Inositol  (cytosol)
   Genes: peg.1265

2. myo-Inositol 4-phosphate phosphahydrolase, EC 3.1.3.25
   H2O + Inositol 4-phosphate -> Phosphate + H+ + L-Inositol  (cytosol)
   Genes: peg.1265

3. 2,4,6/3,5-Pentahydroxycyclohexanone hydro-lyase, EC 4.2.1.44
   2-Inosose -> H2O + DKDI  (cytosol)
   Genes: (peg.3458) or (peg.854) or (peg.423) or (peg.3604)

4. rxn12147, EC 3.7.1.-, 3.7.1.22
   H2O + DKDI -> H+ + 5-Deoxy glucuronic acid  (cytosol)
   Genes: (peg.3452) or (peg.422)

5. rxn12146, EC 5.3.1.-
   5-Deoxy glucuronic acid <-> DKH  (cytosol)
   Genes: (peg.3451) or (peg.425)

Subsystem: Inositol phosphate metabolism